Whole Cell 2015 - Metabolism (dagwa/wholecell-metabolism): Exchange and demand reactions
Organism: Mycoplasmoides genitalium G37
152 reactions.

Boundary reactions, extracellular, enters the system: acetate; acetaldehyde; adenine; 2-aminoethylphosphonate; 2-Oxoglutarate; L-alanyl-L-alanine; AMP; AMP-Lysine; AMP-morpholidate; AMP-NH2; L-arginyl-L-arginine; L-asparaginyl-L-asparagine; L-aspartyl-L-aspartic Acid; butyric acid, butanoic acid; calcium ion; carbamoyl phosphate; methanol; chloride ion; 5-carboxymethylaminomethyl-2-thiouridine; cobalt ion; carbon dioxide; coenzyme A; cupric ion; L-cysteinyl-L-cysteine; cytidine; deoxyadenosine; dAMP; dAp-dAp; dCMP; dCp-dCp; Dodecanoate (n-C12:0); dGMP; dGp-dGp; dibutyrin; 2'-deoxyinosine; dTMP; dTp-dTp; ferrous iron; ferric iron; Formate; D-Fructose; D-Glucose 6-phosphate; glycerol; Glycerol 3-phosphate; D-Glucose; L-glutamine; L-glutaminyl-L-glutamine; L-glutamyl-L-glutamic acid; L-glycyl-L-glycine; 2'-O-methylguanosine; GMP; GMP-lysine; GMP-morpholidate; guanine; hydrogen ion; water; hydrogen peroxide; Hexadecanoate (n-C16:0); Hexadecenoate (n-C16:1); L-histidyl-L-histidine; L-isoleucyl-L-isoleucine; potassium ion; lysidine; L-leucyl-L-leucine; lipoate; L-Lysine; L-lysyl-L-lysine; 1-methylguanosine; N(2)-methylguanosine; N6,N6-dimethyladenosine; 7-methylguanosine; methyl oleate; L-methionyl-L-methionine; magnesium ion; manganese ion; Molybdate; 1-monobutyrin; morpholine; sodium ion; nicotinate; ammonia; ammonium; nickel; oxygen; oxaloacetate; octadecanoate (n-C18:0); octadecenoate (n-C18:1); L-phenylalanine; L-phenylalanyl-L-phenylalanine; phosphate; Polyoxyethylene (20) sorbitan; L-prolyl-L-proline; pseudouridine; putrescine; Pyridoxal; riboflavin, oxidized; 4-thiouridine; L-seryl-L-serine; sulphate; spermidine; cholesterol; 5,6,7,8-Tetrahydrofolate; thiamine; L-threonyl-L-threonine; thymine; tributyrin; 1,3-Di(butanoyloxy)propan-2-yl butanoate; butyrin; trilaurin; trimyristin; 1,3-Di(tetradecanoyloxy)propan-2-yl tetradecanoate; glyceryl trimyristate; triolein; tripalmitin; 1,2,3-Trihexadecanoylglycerol; Glyceryl Tripalmitate; Glycerol Tripalmitate; Tristearin; triacylglycerol of {Hexadecenoate acid}; triacylglycerol of {tetradecenoic acid}; L-tryptophan; L-trytophanyl-L-trytophan; tetradecanoate (n-C14:0); tetradecenoate (n-C14:1); Tween 80; Polyoxyethylene (20) sorbitan monooleate; polysorbate 80; L-tyrosine; L-tyrosyl-L-tyrosine; 2'-O-methyluridine; uracil; L-valyl-L-valine; zinc ion.

Boundary reactions, cytosol, leaves the system: adenine; S-Adenosyl-L-homocysteine; 5-carboxymethylaminomethyl-2-thiouridine monophosphate; 2-Deoxy-D-ribose 5-phosphate; 2'-O-methylguanosine monophosphate; guanine; hydrogen ion; water; lysidine monophosphate; N(6)-(lipoyl)lysine; 1-methylguanosine monophosphate; N(2)-methylguanosine monophosphate; N6,N6-dimethyladenosine monophosphate; 7-methylguanosine monophosphate; ammonia; nicotinamide mononucleotide; phosphate; diphosphate; phosphoserine; pseudouridine monophoshate; phosphothreonine; Phosphotyrosine; 4-thiouridine monophosphate; sn-glycerol-1-phosphate; thymine; 2'-O-methyluridine monophosphate; uracil.

Boundary reactions, none, enters the system: Biomass: total.